53346.53 (emmamglass/Bacterial_Pathogens_GENRE_Database): Carotenoid biosynthesis
Organism: Enterococcus mundtii
7 reactions and 5 genes.
The model file names no subsystems; reactions are grouped by the subsystem or pathway that their identifiers have in BiGG, VMH, KEGG or MetaCyc, so a group may be only a fragment of its pathway.
Identifiers like emu:EMQU_0491 are KEGG genes, often of other species, which seem to stand in for this genome's matching genes.

reaction | equation | compartment | EC | gene rule | PMID
rxn07471_c: rxn07471 | Staphyloxanthin -> Glycosyl-4,4'-diaponeurosporenoate | cytosol | 2.3.1.- | emu:EMQU_0491 | -
rxn07469_c: 4,4'-Diaponeurosporene,Ah2:Oxygen 4-Oxidoreductase | 4,4'-Diaponeurosporene -> 4,4'-Diaponeurosporenic acid | cytosol | 1.14.99.44 | emu:EMQU_0489 | -
rxn07470_c: 4,4'-diaponeurosporenoate glucosyltransferase | 4,4'-Diaponeurosporenic acid -> Glycosyl-4,4'-diaponeurosporenoate | cytosol | 2.4.1.- | emu:EMQU_0490 | -
rxn16635_c: Presqualene-Diphosphate Diphosphate-Lyase (15-Cis-4,4'-Diapophytoene-Forming) | Presqualene diphosphate -> PPi + H+ + Dehydrosqualene | cytosol | 2.5.1.96 | emu:EMQU_2797 | -
rxn16514_c: 4,4'-diapolycopene,AH2:oxygen oxidoreductase (4,4'-hydroxylating) | (4E,6E,8E,10E,12E,14E,16E,18E,20E)-2,6,10,15,19,23-hexamethyltetracosa-2,4,6,8,10,12,14,16,18,20,22-undecaene + 4 O2 + 4 AH2 <-> (2E,4E,6E,8E,10E,12E,14E,16E,18E,20E,22E)-2,6,10,15,19,23-hexamethyltetracosa-2,4,6,8,10,12,14,16,18,20,22-undecaenedial + 6 H2O + 4 A | cytosol | 1.14.99.44 | emu:EMQU_0489 | -
rxn16538_c: 15-cis-phytoene:acceptor oxidoreductase | 15-cis-Phytoene + A <-> Phytofluene + AH2 | cytosol | 1.3.99.28, 1.3.99.29, 1.3.99.30 | emu:EMQU_2798 | -
rxn06792_c: Neurosporene, hydrogen-donor:oxygen oxidoreductase | Neurosporene + O2 + AH2 <-> Lycopene + 2 H2O + A | cytosol | 1.3.5.6, 1.3.99.26, 1.3.99.30 | emu:EMQU_2798 | -